# Polyketide sugar unit biosynthesis - Azoarcus sp. KH32C
KEGG pathway aza00523
Organism: Azoarcus sp. KH32C (Prokaryotes > Bacteria > Betaproteobacteria > Azoarcus)
Derived from the reference map by orthology, which does not show that the pathway is active here.
Class: Metabolism > Metabolism of terpenoids and polyketides

## dTDP-L-Rha biosynthesis, Glc-1P => dTDP-L-Rha (module M00793, complete in this genome)
1) D-Glucose 1-phosphate => dTDP-glucose. dTTP + D-Glucose 1-phosphate <=> Diphosphate + dTDP-glucose (R02328, EC 2.7.7.24). Catalysed by glucose-1-phosphate thymidylyltransferase: rmlA (AZKH_4229).
2) dTDP-glucose => dTDP-4-oxo-6-deoxy-D-glucose. dTDP-glucose <=> dTDP-4-oxo-6-deoxy-D-glucose + H2O (R06513, EC 4.2.1.46). Catalysed by dTDP-glucose 4,6-dehydratase: rmlB (AZKH_4230).
3) dTDP-4-oxo-6-deoxy-D-glucose <=> dTDP-4-dehydro-beta-L-rhamnose (R06514, EC 5.1.3.13). Catalysed by dTDP-4-dehydrorhamnose 3,5-epimerase: rmlC (AZKH_4228).
4) dTDP-4-dehydro-beta-L-rhamnose => dTDP-L-rhamnose. dTDP-L-rhamnose + NADP+ <=> dTDP-4-dehydro-beta-L-rhamnose + NADPH + H+ (R02777, EC 1.1.1.133). Catalysed by dTDP-4-dehydrorhamnose reductase: rmlD (AZKH_4227).

## Modules complete in this genome
  dTDP-L-Rha biosynthesis, Glc-1P => dTDP-L-Rha (M00793)
